Porphyrin and chlorophyll metabolism in Streptococcus gallolyticus
Subsystem of 315405.0 (lanl/friendlyNets), a genome-scale metabolic model of Streptococcus gallolyticus. It holds 15 reactions and 1 gene.
The model file names no subsystems; reactions are grouped by the subsystem or pathway that their identifiers have in BiGG, VMH, KEGG or MetaCyc, so a group may be only a fragment of its pathway.

reaction | equation | compartment | EC | gene rule | PMID
rxn05029_c0: ATP:cobinamide Cobeta-adenosyltransferase | ATP + H+ + Cobinamide => Triphosphate + Adenosyl cobinamide | cytosol | 2.5.1.17 | - | -
rxn04413_c0: rxn04413 | Adenosyl cobinamide + GTP => GDP + H+ + Adenosyl cobinamide phosphate | cytosol | 2.7.1.156 | - | -
rxn03537_c0: Adenosyl cobinamide phosphate guanyltransferase | Adenosyl cobinamide phosphate + GTP => Adenosylcobinamide-GDP + PPi + H+ | cytosol | 2.7.7.62 | - | -
rxn03538_c0: Adenosylcobalamin 5'-phosphate synthase | alpha-Ribazole + Adenosylcobinamide-GDP => H+ + GMP + Calomide | cytosol | 2.7.8.26 | - | -
rxn02897_c0: Nicotinate-nucleotide:dimethylbenzimidazole phospho-D-ribosyltransferase | Nicotinate ribonucleotide + Dimethylbenzimidazole => H+ + Niacin + alpha-Ribazole 5'-phosphate | cytosol | 2.4.2.21 | - | -
rxn03150_c0: alpha-ribazole 5-phosphate phosphatase | alpha-Ribazole 5'-phosphate + H2O => alpha-Ribazole + Phosphate | cytosol | 3.1.3.73 | - | -
rxn06937_c0: L-Glutamate:tRNA(Glu) ligase (AMP-forming) | tRNA-Glu + ATP + L-Glutamate => L-Glutamyl-tRNA-Glu + PPi + AMP + H+ | cytosol | 6.1.1.17, 6.1.1.24 | QIX73304.1 or QIX73304.1 | -
rxn06591_c0: L-glutamate-semialdehyde: NADP+ oxidoreductase(L-glutamyl-tRNA(Glu)-forming) | NADPH + H+ + L-Glutamyl-tRNA-Glu => NADP + L-Glutamate1-semialdehyde + tRNA-Glu | cytosol | 1.2.1.70 | - | -
rxn01629_c0: (S)-4-Amino-5-oxopentanoate 4,5-aminomutase | L-Glutamate1-semialdehyde => 5-Aminolevulinate | cytosol | 5.4.3.8 | - | -
rxn00029_c0: 5-aminolevulinate hydro-lyase (adding 5-aminolevulinate and cyclizing; porphobilinogen-forming) | 2 5-Aminolevulinate => 2 H2O + H+ + Porphobilinogen | cytosol | 4.2.1.24 | - | -
rxn00060_c0: porphobilinogen:(4-[2-carboxyethyl]-3-[carboxymethyl]pyrrol-2-yl)methyltransferase (hydrolysing) | 4 Porphobilinogen + H2O => Hydroxymethylbilane + 4 NH3 | cytosol | 2.5.1.61, 4.3.1.8 | - | -
rxn02264_c0: Hydroxymethylbilane hydro-lyase(cyclizing) | Hydroxymethylbilane => UroporphyrinogenIII + H2O | cytosol | 4.2.1.75 | - | -
rxn02287_c0: S-Adenosyl-L-methionine:uroporphyrin-III C-methyltransferase | 2 S-Adenosyl-L-methionine + UroporphyrinogenIII => 2 S-Adenosyl-homocysteine + H+ + Precorrin 2 | cytosol | 2.1.1.107 | - | -
rxn02774_c0: S-Adenosyl-L-methionine:uroporphyrin-III C-methyltransferase | Precorrin 2 + NAD => Sirohydrochlorin + NADH + 2 H+ | cytosol | 1.3.1.76 | - | -
rxn02056_c0: S-Adenosyl-L-methionine:uroporphyrin-III C-methyltransferase | Sirohydrochlorin + Fe2+ => 2 H+ + Siroheme | cytosol | 4.99.1.4 | - | -